Pathway: Arabinogalactan biosynthesis - Mycobacterium - Rhodococcus sp. AH-ZY2
KEGG pathway rhoy00572
Organism: Rhodococcus sp. AH-ZY2 (Prokaryotes > Bacteria > Actinomycetota > Rhodococcus)
Derived from the reference map by orthology, which does not show that the pathway is active here.
Class: Metabolism > Glycan biosynthesis and metabolism

Galactofuranan biosynthesis, decaprenyl phosphate + UDP-GlcNAc (+ dTDP-Rha/UDP-Galf) => GL-5 (module M00888, complete in this genome)
1) Decaprenol phosphate + UDP-N-acetyl-D-glucosamine => GlcNAc-pyrophosphoryldecaprenol. UDP-N-acetyl-D-glucosamine + Decaprenol phosphate <=> UMP + GlcNAc-pyrophosphoryldecaprenol (R12075, EC 2.7.8.35). Catalysed by UDP-GlcNAc:undecaprenyl-phosphate/decaprenyl-phosphate GlcNAc-1-phosphate transferase: QNA09_07685.
2) GlcNAc-pyrophosphoryldecaprenol + dTDP-L-rhamnose => Rhamnosyl-N-acetyl-glucosaminyl-decaprenyl diphosphate. dTDP-L-rhamnose + GlcNAc-pyrophosphoryldecaprenol <=> dTDP + Rhamnosyl-N-acetyl-glucosaminyl-decaprenyl diphosphate (R12077, EC 2.4.1.289). Catalysed by N-acetylglucosaminyl-diphospho-decaprenol L-rhamnosyltransferase: QNA09_14875.
3) Rhamnosyl-N-acetyl-glucosaminyl-decaprenyl diphosphate + UDP-alpha-D-galactofuranose => Glycolipid 3. UDP-alpha-D-galactofuranose + Rhamnosyl-N-acetyl-glucosaminyl-decaprenyl diphosphate <=> UDP + Glycolipid 3 (R12078, EC 2.4.1.287). Catalysed by rhamnopyranosyl-N-acetylglucosaminyl-diphospho-decaprenol beta-1,3/1,4-galactofuranosyltransferase: QNA09_25700.
4) Glycolipid 3 => Glycolipid 4. UDP-alpha-D-galactofuranose + Glycolipid 3 <=> UDP + Glycolipid 4 (R12079, EC 2.4.1.287). Catalysed by rhamnopyranosyl-N-acetylglucosaminyl-diphospho-decaprenol beta-1,3/1,4-galactofuranosyltransferase: QNA09_25700.
5) Glycolipid 4 => Glycolipid 5. UDP-alpha-D-galactofuranose + Glycolipid 4 <=> UDP + Glycolipid 5 (R12080, EC 2.4.1.288). Catalysed by galactofuranosylgalactofuranosylrhamnosyl-N-acetylglucosaminyl-diphospho-decaprenol beta-1,5/1,6-galactofuranosyltransferase: QNA09_25525, QNA09_25685.

Further reactions
AGP + Trehalose monomycolate => mAGP. Trehalose monomycolate + AGP <=> alpha,alpha-Trehalose + mAGP (R13278, EC 2.3.1.-). Catalysed by diacylglycerol O-acyltransferase / trehalose O-mycolyltransferase / mycolyltransferase Ag85: QNA09_03655, QNA09_25545, QNA09_27105.

Other genes on the map
QNA09_25625: galactan 5-O-arabinofuranosyltransferase [K13686; EC 2.4.2.46]
zomB (QNA09_25540): (GenBank) flagellar motor control protein ZomB [K13687; EC 2.4.2.-]
QNA09_09930: glycosyltransferase family 87 protein [K16647; EC 2.4.2.47]
QNA09_25595: arabinosyltransferase domain-containing protein [K11386; EC 2.4.2.-]
QNA09_19820: alpha-(1->3)-arabinofuranosyltransferase family protein [K16648; EC 2.4.2.-]
QNA09_14885: LCP family protein [K27775]

Modules complete in this genome
Galactofuranan biosynthesis, decaprenyl phosphate + UDP-GlcNAc (+ dTDP-Rha/UDP-Galf) => GL-5 (M00888)
